Biosynthesis of ceramide-P-inositol and trigalactosyldimannosylinositolphosphorylceramide (GPSL G) in Aspergillus niger
Subsystem of all_models_refined (auz107/DS_Lab), a genome-scale metabolic model of Aspergillus niger. It holds 6 reactions.

1. IPC synthase, mannosyl diphosphorylinositol ceramide synthase (956)
   Cerebrin 2 + 1-Phosphatidyl-D-myo-inositol -> H2O + Inositol phosphorylceramide

2. MIPC synthase (957)
   GDP-mannose + Inositol phosphorylceramide -> GDP + Mannose-inositol-P-ceramide

3. MIPC synthase (958)
   GDP-mannose + Mannose-inositol-P-ceramide -> Di-mannosyl-inositol-P-ceramide + GDP

4. Galactosyltransferase (959)
   Di-mannosyl-inositol-P-ceramide + UDP-galactose -> Galactosyl-Dimannosyl-inositol-P-ceramide + UDP

5. Galactosyltransferase (960)
   Galactosyl-Dimannosyl-inositol-P-ceramide + UDP-galactose -> Digalactosyl-dimannosyl-inositol-P-ceramide + UDP

6. Galactosyltransferase (961)
   Digalactosyl-dimannosyl-inositol-P-ceramide + UDP-galactose -> Trigalactosyldimannosylinositol-P-ceramide + UDP